AGORA2 Streptococcus agalactiae GB00190: Xenobiotics metabolism
Organism: Streptococcus agalactiae GB00190
27 reactions and 22 genes.

reaction | equation | compartment | EC | gene rule | PMID
APOR: alcophosphamide:NAD+ oxidoreductase | Aldophosphamide + H+ + NADH <-> Alcophosphamide + NAD+ | cytosol | - | SAG0314_RS113570 or QOR44_RS07990 or SAG0314_RS113575 | -
CBZALDDH: 2-carboxybenzaldehyde dehydrogenase | H2O + NAD+ + o-Formylbenzoic acid <-> 2 H+ + NADH + Phthalate | cytosol | - | WP_000542452.1 or SAG0314_RS117080 | -
CHNZALDL: Cyanohydrin benzaldehyde-lyase | Cyanohydrin <-> hydrogen cyanide + Ketone | cytosol | - | WP_000934330.1 | -
CLPOR: cis-3-Chloro-2-propene-1-ol:NAD+ oxidoreductase | cis-3-Chloro-2-propene-1-ol + NAD+ <-> cis-3-Chloroallyl aldehyde + H+ + NADH | cytosol | - | QOR44_RS07990 or SAG0314_RS113570 or SAG0314_RS113575 | -
CMZNH: Cyromazine hydrolase | Cyclopropylmelamine + H2O + H+ <-> N-Cyclopropylammeline + Ammonium | cytosol | - | SAG0314_RS112260 | -
CPAMLNH: N-Cyclopropylammeline Hydrolase | N-Cyclopropylammeline + H2O + H+ <-> N-Cyclopropylammelide + Ammonium | cytosol | - | SAG0314_RS112260 | -
CPALDH: N-Cyclopropylammelide Hydrolase | N-Cyclopropylammelide + H2O + H+ <-> Cyanuric acid + Cyclopropylamine | cytosol | - | SAG0314_RS112260 | -
DCMTHCL: Dichloromethane chloride-lyase (chloride-hydrolysing) | Dichloromethane + H2O <-> 2 Hydrochloric Acid + formaldehyde | cytosol | - | SAG0314_RS116875 or WP_000149079.1 | -
FALDOR: formaldehyde:NAD+ oxidoreductase (mycothiol-formylating) | formaldehyde + Mycothiol + NAD+ <-> H+ + NADH + S-Formylmycothiol | cytosol | - | SAG0314_RS117080 or WP_000542452.1 | -
DOFCAH: 5-deoxy-5-fluorocytidine aminohydrolase | 5-Deoxy-5-fluorocytidine + H2O + H+ <-> 5-Deoxy-5-fluorouridine + Ammonium | cytosol | - | SAG0314_RS115160 | -
FASPH: N-Formimino-L-aspartate hydroxylase | N-Formimino-L-aspartate <-> H2O + Imidazolone acetate | cytosol | - | SAG0314_RS111820 | -
FUMNPRT: 5-fluorouridine monophosphate:diphosphate phospho-alpha-D-ribosyl-transferase | 5-Fluorouracil + H+ + 5-Phospho-alpha-D-ribose 1-diphosphate <-> 5-Fluorouridine monophosphate + Diphosphate | cytosol | - | WP_000220683.1 or SAG0314_RS113430 | -
HCHAH: 2-Hydroxy-cyclohexan-1-one amidohydrolase | epsilon-Caprolactam + H2O <-> 6-Aminohexanoate | cytosol | - | SAG0314_RS111820 | -
HMR_7038: Trichloroethanol:NAD+ Oxidoreductase | Chloral Hydrate + H+ + NADH -> Trichloroethanol + H2O + NAD+ | cytosol | 1.1.1.1 | QOR44_RS07990 or SAG0314_RS113570 or SAG0314_RS113575 | -
HMSALDOR: 4-Hydroxymethylsalicylaldehyde: NAD+ Oxidoreductase | 2-Hydroxy-4-hydroxymethyl-benzaldehyde + H2O + NAD+ <-> 4-Hydroxymethylsalicylate + 2 H+ + NADH | cytosol | - | SAG0314_RS117080 or WP_000542452.1 | -
HNALDOR: 1-Hydroxy-2-naphthaldehyde: NAD+ Oxidoreductase | 1-Hydroxy-2-naphthaldehyde + H2O + NAD+ <-> 1-Hydroxy-2-naphthoate + 2 H+ + NADH | cytosol | - | WP_000542452.1 or SAG0314_RS117080 | -
HPTHOOR: 4-hydroxy-5-phenyltetrahydro-1,3-oxazin-2-one:NAD+ oxidoreductase | 4-Hydroxy-5-phenyltetrahydro-1,3-oxazin-2-one + NAD+ <-> 5-Phenyl-1,3-oxazinane-2,4-dione + H+ + NADH | cytosol | - | QOR44_RS07990 or SAG0314_RS113570 or SAG0314_RS113575 | -
MDOCPPT: ATP:5-methyldeoxycytidine-5-phosphate phosphotransferase | ATP + Deoxy-5-methylcytidylate <-> 5-Methyldeoxycytidine diphosphate + ADP | cytosol | - | pyrH | -
MSALDOR: 3-Methylsalicylaldehyde: NAD+ Oxidoreductase | H2O + 2-Hydroxy-3-methylbenzaldehyde + NAD+ <-> 3-Methylsalicylate + 2 H+ + NADH | cytosol | - | WP_000542452.1 or SAG0314_RS117080 | -
NPTHALDOR: 1-Naphthaldehyde: NAD+ Oxidoreductase | 1-Naphthaldehyde + H2O + NAD+ <-> alpha-Naphthoic acid + 2 H+ + NADH | cytosol | - | SAG0314_RS117080 or WP_000542452.1 | -
NPTHLTOR: 2-Naphthaldehyde: NAD+ Oxidoreductase | 2-Naphthaldehyde + H2O + NAD+ <-> beta-Naphthoic acid + 2 H+ + NADH | cytosol | - | SAG0314_RS117080 or WP_000542452.1 | -
PPDMCOR: 2-phenyl-1,3-propanediol monocarbamate:NAD+ oxidoreductase | 2-Phenyl-1,3-propanediol monocarbamate + NAD+ <-> 3-Carbamoyl-2-phenylpropionaldehyde + H+ + NADH | cytosol | - | SAG0314_RS113575 or QOR44_RS07990 or SAG0314_RS113570 | -
SMCNPT: ATP:streptomycin 6-phosphotransferase | ATP + Streptomycin <-> ADP + Streptomycin 6-phosphate | cytosol | - | WP_000909526.1 or SAG0314_RS114530 | -
TALLH: Triacetolactone lactonohydrolase | H2O + Triacetate lactone <-> Triacetate | cytosol | - | SAG0314_RS113505 | -
TCLPOR: trans-3-Chloro-2-propene-1-ol:NAD+ oxidoreductase | NAD+ + trans-3-Chloro-2-propene-1-ol <-> H+ + NADH + trans-3-Chloroallyl aldehyde | cytosol | - | SAG0314_RS113575 or QOR44_RS07990 or SAG0314_RS113570 | -
TIMNPOR: 6-thioinosine 5-monophosphate:NAD+ oxidoreductase | 6-Thioinosine 5-monophosphate + H2O + NAD+ <-> 6-Thioxanthine 5-monophosphate + H+ + NADH | cytosol | - | guaB | -
VMCNPT: ATP:viomycin O-phosphotransferase | ATP + Viomycin <-> ADP + H+ + O-Phosphoviomycin | cytosol | - | WP_000833762.1 or WP_000177410.1 or WP_000744288.1 or SAG0314_RS111340 | -

Genes: SAG0314_RS113570, QOR44_RS07990, SAG0314_RS113575, WP_000542452.1, SAG0314_RS117080, WP_000934330.1, SAG0314_RS112260, SAG0314_RS116875, WP_000149079.1, SAG0314_RS115160, SAG0314_RS111820, WP_000220683.1, SAG0314_RS113430, pyrH, WP_000909526.1, SAG0314_RS114530, SAG0314_RS113505, guaB, WP_000833762.1, WP_000177410.1, WP_000744288.1, SAG0314_RS111340